Tropane, piperidine and pyridine alkaloid biosynthesis in Methanothermobacter thermautotrophicus (strain ATCC 29096 / DSM 1053 / JCM 10044 / NBRC 100330 / Delta H)
Subsystem of Path2Models BMID000000141581, a genome-scale metabolic model of Methanothermobacter thermautotrophicus (strain ATCC 29096 / DSM 1053 / JCM 10044 / NBRC 100330 / Delta H). It holds 2 reactions and 2 genes.
The model assigns no subsystems; reactions are grouped by the KEGG pathway of their KEGG reaction, so a group may be only a fragment of its pathway. Arrows are two-way because the pipeline did not curate directions.

1. L-Phenylalanine:2-oxoglutarate aminotransferase, EC 2.6.1.1, 2.6.1.24, 2.6.1.42, 2.6.1.5, 2.6.1.57, 2.6.1.58, 2.6.1.60, 2.6.1.7, 2.6.1.9
   2-oxoglutarate + L-phenylalanine <=> keto-phenylpyruvate + L-glutamate  (intracellular)
   Genes: hisC or gntC

2. L-phenylalanine:pyruvate aminotransferase, EC 2.6.1.58
   pyruvate + L-phenylalanine <=> keto-phenylpyruvate + L-alanine zwitterion  (intracellular)
   Genes: hisC or gntC